One subsystem of DoH1_transposed_filled_constrained (YahyaFarooqi/AntiGEM), a genome-scale metabolic model of Bacillus subtilis subsp. subtilis str. 168: 3 reactions and 4 genes.
The model file names no subsystems; reactions are grouped by the subsystem or pathway that their identifiers have in BiGG, VMH, KEGG or MetaCyc, so a group may be only a fragment of its pathway.

1. 2-oxoisovalerate dehydrogenase (acylating; 4-methyl-2-oxopentaoate), EC 1.2.1.25
   CO2 + Isovaleryl-CoA + NADH → 4-Methyl-2-oxopentanoate + CoA + NAD+  (cytosol)
   Genes: bkdAA [BSU24050] and bkdAB [BSU24040] and bkdB [BSU24030] and lpdV [BSU24060]
   Rhea 25179, 25180; KEGG R01651; MetaNetX MNXR102172

2. 2-oxoisovalerate dehydrogenase (acylating; 3-methyl-2-oxobutanoate), EC 1.2.1.25
   3-Methyl-2-oxobutanoate + CoA + NAD+ → CO2 + Isobutyryl-CoA + NADH  (cytosol)
   Genes: bkdAA [BSU24050] and bkdAB [BSU24040] and bkdB [BSU24030] and lpdV [BSU24060]
   Rhea 13997, 13999; KEGG R01210; MetaNetX MNXR102173

3. 2-oxoisovalerate dehydrogenase (acylating; 3-methyl-2-oxopentanoate), EC 1.2.1.25
   (S)-3-Methyl-2-oxopentanoate + CoA + NAD+ → 2-Methylbutanoyl-CoA + CO2 + NADH  (cytosol)
   Genes: bkdAA [BSU24050] and bkdAB [BSU24040] and bkdB [BSU24030] and lpdV [BSU24060]
   Rhea 30907, 30908; MetaNetX MNXR102174

Subsystem: Valine, leucine and isoleucine degradation